Glycolysis / Gluconeogenesis in Escherichia coli str. K-12 substr. MG1655
Subsystem of model (nauvalrajwaa/GSMM_builder), a genome-scale metabolic model of Escherichia coli str. K-12 substr. MG1655. It holds 21 reactions and 40 genes.
The model file names no subsystems; reactions are grouped by the subsystem or pathway that their identifiers have in BiGG, VMH, KEGG or MetaCyc, so a group may be only a fragment of its pathway.

- D-Glycerate 2-phosphate <=> H2O + Phosphoenolpyruvate in the cytosol. Enolase (EC 4.2.1.11), encoded by eno [b2779].
- ADP + H+ + Phosphoenolpyruvate => ATP + Pyruvate in the cytosol. Pyruvate kinase (EC 2.7.1.40), encoded by fabF [b1095] or pykF [b1676] or pykA [b1854].
- CoA + NAD+ + Pyruvate => Acetyl-CoA + CO2 + NADH in the cytosol. Pyruvate dehydrogenase (EC 1.2.1.51, 1.2.4.1, 1.8.1.4, 2.3.1.12), encoded by (aceE [b0114] and lpd [b0116]) or (aceE [b0114] and aceF [b0115] and lpd [b0116]).
- ATP + H2O + Pyruvate => AMP + 2 H+ + Phosphoenolpyruvate + Phosphate in the cytosol. Phosphoenolpyruvate synthase (EC 2.7.9.2), encoded by ppsA [b1702].
- D-Glucose 1-phosphate + H2O => D-Glucose + Phosphate in the cytosol. Glucose-1-phosphatase (EC 3.1.3.10), encoded by hxpA [b2293] or yidA [b3697] or yihX [b3885].
- D-Glucose (glc__bD_c) <=> D-Glucose (glc__D_c) in the cytosol. Aldose 1-epimerase (glucose), encoded by yihR [b3879].
- ATP + D-Glucose => ADP + D-Glucose 6-phosphate + H+ in the cytosol. Hexokinase (D-glucose:ATP) (EC 2.7.1.1, 2.7.1.2), encoded by nagC [b0676] or mlc [b1594] or glk [b2388] or yphH [b2550].
- D-Glucose 6-phosphate + H2O => D-Glucose + Phosphate in the cytosol. Glucose-6-phosphate phosphatase (EC 3.1.3.58, 3.1.3.9), encoded by ybiV [b0822] or hxpA [b2293] or yigL [b3826].
- D-Glucose 6-phosphate <=> D-Fructose 6-phosphate in the cytosol. Glucose-6-phosphate isomerase (EC 5.3.1.9), encoded by pgi [b4025].
- D-Fructose 6-phosphate <=> Dihydroxyacetone + Glyceraldehyde 3-phosphate in the cytosol. Fructose 6-phosphate aldolase (EC 4.1.2), encoded by fsaA [b0825] or fsaB [b3946].
- D-Fructose 1,6-bisphosphate <=> Dihydroxyacetone phosphate + Glyceraldehyde 3-phosphate in the cytosol. Fructose-bisphosphate aldolase (EC 4.1.2.13), encoded by ydjI [b1773] or fbaB [b2097] or fbaA [b2925].
- Dihydroxyacetone phosphate <=> Glyceraldehyde 3-phosphate in the cytosol. Triose-phosphate isomerase (EC 5.3.1.1), encoded by tpiA [b3919].
- Glyceraldehyde 3-phosphate + NAD+ + Phosphate <=> 3-Phospho-D-glyceroyl phosphate + H+ + NADH in the cytosol. Glyceraldehyde-3-phosphate dehydrogenase (EC 1.2.1.12, 1.2.1.59), encoded by gapA [b1779].
- 3-Phospho-D-glycerate + ATP <=> 3-Phospho-D-glyceroyl phosphate + ADP in the cytosol. Phosphoglycerate kinase (EC 2.7.2.3), encoded by pgk [b2926].
- ATP + D-Fructose 6-phosphate => ADP + D-Fructose 1,6-bisphosphate + H+ in the cytosol. Phosphofructokinase (EC 2.7.1.11), encoded by pfkB [b1723] or pfkA [b3916].
- D-Fructose 1,6-bisphosphate + H2O => D-Fructose 6-phosphate + Phosphate in the cytosol. Fructose-bisphosphatase (EC 3.1.3.11), encoded by yggF [b2930] or yidA [b3697] or glpX [b3925] or fbp [b4232].
- D-Glucose 1-phosphate + H2O => D-Glucose + Phosphate in the periplasm. Glucose-1-phosphatase (EC 3.1.3.10), encoded by phoA [b0383] or agp [b1002].
- ATP + D-Glucose 1-phosphate + H+ => ADPglucose + Diphosphate in the cytosol. Glucose-1-phosphate adenylyltransferase (EC 2.7.7.27), encoded by glgC [b3430].
- D-Glycerate 2-phosphate <=> 3-Phospho-D-glycerate in the cytosol. Phosphoglycerate mutase (EC 5.4.2.1, 5.4.2.11, 5.4.2.12), encoded by gpmA [b0755] or gpmM [b3612] or ytjC [b4395].
- Glycogen C6H10O5 => Branching glycogen in the cytosol. 1,4-alpha-glucan branching enzyme (glycogen -> bglycogen) (EC 2.4.1.18), encoded by glgB [b3432].
- Branching glycogen => Glycogen C6H10O5 in the cytosol. Glycogen debranching enzyme (bglycogen -> glycogen) (EC 2.4.1.18), encoded by glgX [b3431].

Genes: eno, fsaA, fsaB, ydjI, fbaB, fbaA, yggF, yidA, glpX, fbp, hxpA, yihX, phoA, agp, ybiV, yigL, yihR, gapA, glgB, glgX, glgC, nagC, mlc, glk, yphH, aceE, lpd, aceF, pfkB, pfkA, pgi, pgk, gpmA, gpmM, ytjC, ppsA, fabF, pykF, pykA, tpiA